Triacylglycerol Degradation TG(22:0/18:0/16:0) (SMP0013919, PW014783)

Organism: Arabidopsis thaliana
Category: Metabolite Pathway / Metabolic

Summary
In higher plants, the primary seed storage reserve is triacylglycerol rather than carbohydrates. Thus, triacylglycerol degradation is an important pathway from which plants obtain energy for growth. First, triacylglycerol lipase, an enzyme localized to the oil body (storage vacuole) membrane, catalyzes the conversion of a triglyceride into a 1,2-diglyceride. Second, the predicted enzyme diglyceride lipase (coloured orange in the image) is theorized to catalyze the conversion of a 1,2-diglyceride iinto a 2-acylglycerol. Third, a 2-acylglycerol is spontaneously converted into a 1-monoglyceride. Fourth, acylhydrolase catalyzes the conversion of a 1-monoglyceride into glycerol. Fifth, glycerol kinase catalyzes the conversion of glycerol into glycerol 3-phosphate. Sixth, glycerol-3-phosphate dehydrogenase (coloured dark green in the image), localized to the mitochondrial inner membrane, catalyzes the conversion of glycerol 3-phosphate into glycerone phosphate.

Reactions
1. Water + TG(22:0/18:0/16:0) => Palmitic acid + Hydrogen Ion + DG(22:0/18:0/0:0); catalysed by triacylglycerol lipase (SDP1); EC 3.1.1.3
2. Water + DG(22:0/18:0/0:0) => Hydrogen Ion + MG(0:0/18:0/0:0) + Behenic acid; catalysed by diglyceride lipase (?); EC 3.1.1.34/3.1.1.79
3. MG(0:0/18:0/0:0) => MG(18:0/0:0/0:0); spontaneous
4. Water + MG(18:0/0:0/0:0) => Glycerol + Stearic acid + Hydrogen Ion; catalysed by acylhydrolase (DSEL); EC 3.1.1.23
5. Glycerol + Adenosine triphosphate <=> Adenosine diphosphate + Hydrogen Ion + Glycerol 3-phosphate; catalysed by glycerol kinase (NHO1); EC 2.7.1.30
6. Transport: Glycerol 3-phosphate [Cytosol] => Glycerol 3-phosphate [Mitochondrial Inner Membrane]; transporter: glycerol 3-phosphate transporter (?)
7. Glycerol 3-phosphate + an electron-transfer quinone => Glycerone phosphate + electron-transfer quinol; catalysed by glycerol-3-phosphate dehydrogenase (SDP6); EC 1.1.5.3

Linked pathways
diacylglycerol and triacylglycerol biosynthesis via TG(22:0/18:0/16:0)

Proteins
glycerol kinase (NHO1, Q9M8L4); acylhydrolase (DSEL, O49523); glycerol 3-phosphate transporter (?, Z0Z000); glycerol-3-phosphate dehydrogenase (SDP6, Q9SS48); diglyceride lipase (?, Z0Z000); triacylglycerol lipase (SDP1, Q9LZA6)

Metabolites
Adenosine diphosphate; Adenosine triphosphate; Behenic acid; DG(22:0/18:0/0:0); Glycerol; Glycerol 3-phosphate; Glycerone phosphate; Hydrogen Ion; MG(0:0/18:0/0:0); MG(18:0/0:0/0:0); Palmitic acid; Stearic acid; TG(22:0/18:0/16:0); Water; an electron-transfer quinone; electron-transfer quinol

References
PMID 22303259, PMID 21477884, PMID 14756771, PMID 12586344, PMID 11130712, PMID 27862469, PMID 11130713